PlantCoreMetabolism v2.0.0 (sshameer/Sorghum): guanosinenucleotidesless thanigreater thandenovoless than/igreater thanbiosynthesis
Organism: an organism or community that the file does not name
9 reactions.

- H2O + 0.7 aIMP + 0.3 IMP + NAD => 0.07 aXANTHOSINE-5-PHOSPHATE + 1.63 H+ + NADH + 0.93 XANTHOSINE-5-PHOSPHATE in the cytoplasm. IMP-DEHYDROG-RXN:NIL (EC 1.1.1.205), no gene assigned.
- L-Glutamine + 0.93 XANTHOSINE-5-PHOSPHATE + 0.07 aXANTHOSINE-5-PHOSPHATE + H2O + 0.65 ATP + 0.35 aATP => 0.75 GMP + AMP + 1.2 H+ + 0.19 aGMP + 0.06 aGMP + 0.65 PPi + L-Glutamate + 0.35 aPPI in the cytoplasm. GMP-SYN-GLUT-RXN:GMP synthetase (glutamine-hydrolysing) (EC 6.3.5.2), no gene assigned.
- 0.75 GMP + 0.35 aATP + 0.19 aGMP + 0.78 H+ + 0.06 aGMP + 0.65 ATP => 0.5 aGDP + 0.5 ADP + 0.5 aADP + 0.5 GDP in the cytoplasm. GUANYL-KIN-RXN:Guanylate kinase (EC 2.7.4.8), no gene assigned.
- 0.35 aATP + 0.5 aGDP + 0.5 GDP + 0.65 ATP <=> 0.35 aGTP + 0.65 GTP + 0.5 ADP + 0.5 aADP in the cytoplasm. GDPKIN-RXN:NIL (EC 2.7.4.6), no gene assigned.
- 0.1 aATP [plastid] + 1.4 H+ [cytoplasm] + 0.5 GMP [plastid] + 0.9 ATP [plastid] + 0.5 GMP [plastid] => 0.2 aADP [plastid] + 0.2 GDP [plastid] + 0.8 ADP [plastid] + 0.8 aGDP [plastid]. GUANYL-KIN-RXN:Guanylate kinase (EC 2.7.4.8), no gene assigned.
- 0.1 aATP + 0.2 GDP + 0.9 ATP + 0.8 aGDP <=> 0.1 aGTP + 0.9 GTP + 0.2 aADP + 0.8 ADP + 0.6 H+ in the plastid. GDPKIN-RXN:NIL (EC 2.7.4.6), no gene assigned.
- Reduced thioredoxin + 0.2 GDP + 0.8 aGDP => 0.1 dGDP + Oxidized thioredoxin + 0.5 dGDP + 0.4 dGDP + H2O + 1.1 H+ in the plastid. GDPREDUCT-RXN:NIL (EC 1.17.4.1), no gene assigned.
- 0.1 aATP + 0.9 ATP + 0.4 dGDP + 0.1 dGDP + 0.5 dGDP + 0.1 H+ => 0.4 dGTP + 0.1 dGTP + 0.8 ADP + 0.2 aADP + 0.5 dGTP in the plastid. DGDPKIN-RXN:NIL (EC 2.7.4.6), no gene assigned.
- 0.1 aATP + 0.8 aGDP + 0.9 ATP + 0.2 GDP <=> 0.9 GTP + 0.6 H+ + 0.8 ADP + 0.2 aADP + 0.1 aGTP in the mitochondrion. GDPKIN-RXN:NIL (EC 2.7.4.6), no gene assigned.